One subsystem of Lactobacillus plantarum strain E2C2 (Tjmoutinho/Lactobacillus), a genome-scale metabolic model of Lactiplantibacillus plantarum: 5 reactions and 4 genes.
The model file names no subsystems; reactions are grouped by the subsystem or pathway that their identifiers have in BiGG, VMH, KEGG or MetaCyc, so a group may be only a fragment of its pathway.

- H2O + LacCer ⇌ Galactose + Glucocerebroside in the cytosol. beta-D-Galactosyl-1,4-beta-D-glucosylceramide galactohydrolase (EC 3.2.1.23), encoded by 1590_._193_._peg_._3304.
- H2O + LacCer ⇌ beta D-Galactose + Glucocerebroside in the cytosol. beta-D-Galactosyl-1,4-beta-D-glucosylceramide galactohydrolase (EC 3.2.1.23), encoded by 1590_._193_._peg_._3304.
- H2O + Sphingomyelin ⇌ H+ + Ceramide + Phosphocholine in the cytosol. Sphingomyelin cholinephosphohydrolase (EC 3.1.4.12), encoded by 1590_._193_._peg_._3246.
- Neu5Ac + Cerebroside ⇌ H2O + GM4 in the cytosol. Acylneuraminyl hydrolase (EC 3.2.1.18), encoded by 1590_._193_._peg_._72.
- CDPcholine + Sphingoid ⇌ CMP + H+ + Sphingosyl-phosphocholine in the cytosol. CDPcholine:sphingosine cholinephosphotransferase (EC 2.7.8.10), encoded by 1590_._193_._peg_._3033.

Genes: 1590_._193_._peg_._3304, 1590_._193_._peg_._3246, 1590_._193_._peg_._72, 1590_._193_._peg_._3033

Subsystem: Sphingolipid metabolism